One subsystem of blankName (saracardoso/Metabolic_Models), a genome-scale metabolic model of Homo sapiens: 27 reactions and 12 genes.

reaction | equation | compartment | EC | gene rule | PMID
MAR04160 | GTP + H2O → 6-[(1S,2R)-1,2-dihydroxy-3-triphosphooxypropyl]-7,8-dihydropterin + formate + H+ | cytosol | 3.5.4.16 | GCH1 | 10727395
MAR04163 | 6-[(1S,2R)-1,2-dihydroxy-3-triphosphooxypropyl]-7,8-dihydropterin → 6-pyruvoyltetrahydropterin + triphosphate | cytosol | 4.2.3.12 | PTS | 7493990
MAR04165 | 6-pyruvoyltetrahydropterin + 2 H+ + 2 NADPH ⇌ 2 NADP+ + tetrahydrobiopterin | cytosol | 1.1.1.153 | SPR | -
MAR04523 | dihydrobiopterin + H+ + NADPH ⇌ NADP+ + tetrahydrobiopterin | cytosol | 1.5.1.34 | QDPR | 7317032
L-Tryptophan, Tetrahydrobiopterin:Oxygen Oxidoreductase (5-Hydroxylating) | O2 + tetrahydrobiopterin + tryptophan → 5-hydroxy-L-tryptophan + dihydrobiopterin + H2O | cytosol | 1.14.16.4 | TPH1 or TPH2 | -
MAR08740 | 5-methyl-THF + dihydrobiopterin → 5,10-methylene-THF + H+ + tetrahydrobiopterin | cytosol | - | - | - Closed in the default model.
MAR04166 | 6-pyruvoyltetrahydropterin + H+ + NADPH → 6-lactoyl-5,6,7,8-tetrahydropterin + NADP+ | cytosol | 1.1.1.153, 1.1.1.220 | SPR | 1883349, 2511841 Closed in the default model.
MAR04167 | 6-lactoyl-5,6,7,8-tetrahydropterin + H+ + NADPH → NADP+ + tetrahydrobiopterin | cytosol | 1.1.1.153 | SPR | 1883349 Closed in the default model.
MAR04816 | 6-[(1S,2R)-1,2-dihydroxy-3-triphosphooxypropyl]-7,8-dihydropterin + 3 H2O → dihydroneopterin + 2 H+ + 3 Pi | cytosol | 3.1.3.1 | ALPL or ALPP or ALPG or ALPI | 1730777 Closed in the default model.
MAR04833 | 2,5-diaminopyrimidine nucleoside triphosphate + formate + H+ → formamidopyrimidine nucleoside triphosphate + H2O | cytosol | 3.5.4.16 | GCH1 | 10727395 Closed in the default model.
MAR04162 | GTP + H2O → 6-[(1S,2R)-1,2-dihydroxy-3-triphosphooxypropyl]-7,8-dihydropterin + formate + H+ | nucleus | 3.5.4.16 | GCH1 | 10727395
MAR08738 | 6-[(1S,2R)-1,2-dihydroxy-3-triphosphooxypropyl]-7,8-dihydropterin → 6-pyruvoyltetrahydropterin + triphosphate | nucleus | 4.2.3.12 | PTS | -
MAR08739 | 6-pyruvoyltetrahydropterin + 2 H+ + 2 NADPH → 2 NADP+ + tetrahydrobiopterin | nucleus | 1.1.1.153 | SPR | -
MAR04834 | 2,5-diaminopyrimidine nucleoside triphosphate + formate + H+ → formamidopyrimidine nucleoside triphosphate + H2O | nucleus | 3.5.4.16 | GCH1 | 10727395 Closed in the default model.
MAR04169 | GTP + H2O → formamidopyrimidine nucleoside triphosphate | cytosol | 3.5.4.16 | GCH1 | 10727395 Closed in the default model.
MAR04170 | GTP + H2O → formamidopyrimidine nucleoside triphosphate | nucleus | 3.5.4.16 | GCH1 | 10727395 Closed in the default model.
MAR04539 | 4alpha-hydroxytetrahydrobiopterin → H2O + O2-4a-cyclic-tetrahydrobiopterin | cytosol | 4.2.1.96 | PCBD2 or PCBD1 | 10727395, 8921004, 10727395, 10727395, 10727395 Closed in the default model.
MAR04541 | O2-4a-cyclic-tetrahydrobiopterin → quinonoid dihydrobiopterin | cytosol | 4.2.1.96 | PCBD2 or PCBD1 | - Closed in the default model.
MAR04543 | 4alpha-hydroxytetrahydrobiopterin ⇌ H2O + quinonoid dihydrobiopterin | cytosol | 4.2.1.96 | PCBD2 or PCBD1 | 1988938, 1355046, 10727395
MAR04540 | 4alpha-hydroxytetrahydrobiopterin → H2O + O2-4a-cyclic-tetrahydrobiopterin | nucleus | 4.2.1.96 | PCBD2 or PCBD1 | 10727395, 8921004, 10727395, 10727395, 10727395 Closed in the default model.
MAR04542 | O2-4a-cyclic-tetrahydrobiopterin → quinonoid dihydrobiopterin | nucleus | 4.2.1.96 | PCBD2 or PCBD1 | 8921004 Closed in the default model.
MAR04544 | 4alpha-hydroxytetrahydrobiopterin → H2O + quinonoid dihydrobiopterin | nucleus | 4.2.1.96 | PCBD2 or PCBD1 | 1988938, 1355046, 10727395 Closed in the default model.
MAR04817 | 2,5-diamino-6-(5-triphosphoryl-3,4-trihydroxy-2-oxopentyl)-amino-4-oxopyrimidine → 6-[(1S,2R)-1,2-dihydroxy-3-triphosphooxypropyl]-7,8-dihydropterin + H2O | cytosol | 3.5.4.16 | GCH1 | 10727395 Closed in the default model.
MAR04818 | 2,5-diamino-6-(5-triphosphoryl-3,4-trihydroxy-2-oxopentyl)-amino-4-oxopyrimidine → 6-[(1S,2R)-1,2-dihydroxy-3-triphosphooxypropyl]-7,8-dihydropterin + H2O | nucleus | 3.5.4.16 | GCH1 | 10727395 Closed in the default model.
MAR04835 | 2,5-diamino-6-(5-triphosphoryl-3,4-trihydroxy-2-oxopentyl)-amino-4-oxopyrimidine → 2,5-diaminopyrimidine nucleoside triphosphate | cytosol | 3.5.4.16 | GCH1 | 10727395 Closed in the default model.
MAR04836 | 2,5-diamino-6-(5-triphosphoryl-3,4-trihydroxy-2-oxopentyl)-amino-4-oxopyrimidine → 2,5-diaminopyrimidine nucleoside triphosphate | nucleus | 3.5.4.16 | GCH1 | 10727395 Closed in the default model.
MAR08538 | 4alpha-hydroxytetrahydrobiopterin → dihydrobiopterin + H2O | cytosol | 4.2.1.96 | PCBD2 or PCBD1 | - Closed in the default model.

Subsystem: Biopterin metabolism